1196159.3 (emmamglass/PATHGENN): Taurine and hypotaurine metabolism
Organism: Listeria monocytogenes serotype 4b str. 81-0558
4 reactions and 8 genes.
The model file names no subsystems; reactions are grouped by the subsystem or pathway that their identifiers have in BiGG, VMH, KEGG or MetaCyc, so a group may be only a fragment of its pathway.
Identifiers like lmf:LMOf2365_1176 are KEGG genes, often of other species, which seem to stand in for this genome's matching genes.

- ATP + Acetate ⇌ Acetylphosphate + ADP in the cytosol. Acetate Kinase (Ec:2.7.2.1) (EC 2.7.2.15), encoded by lmf:LMOf2365_1176 or achr:C2U31_11105 or lmol:LMOL312_1581.
- Phosphate + Acetyl-CoA ⇌ CoA + Acetylphosphate in the cytosol. Acetyl-Coa:Phosphate Acetyltransferase (EC 2.3.1.8), encoded by lia:JL58_06030 or lmf:LMOf2365_2135 or rtg:NCTC13098_06494.
- H+ + 3-Sulfinoalanine → Hypotaurine + CO2 in the cytosol. 3-Sulfino-L-alanine carboxy-lyase (EC 4.1.1.15, 4.1.1.29), encoded by lmf:LMOf2365_2334 or lmf:LMOf2365_2405.
- H+ + L-Cysteate → Taurine + CO2 in the cytosol. 3-Sulfo-L-Alanine Carboxy-Lyase (Taurine-Forming) (EC 4.1.1.-, 4.1.1.15, 4.1.1.29), encoded by lmf:LMOf2365_2334 or lmf:LMOf2365_2405.

Genes: lmf:LMOf2365_1176, achr:C2U31_11105, lmol:LMOL312_1581, lmf:LMOf2365_2334, lmf:LMOf2365_2405, lia:JL58_06030, lmf:LMOf2365_2135, rtg:NCTC13098_06494